One subsystem of AGORA2 Escherichia coli KTE154, a genome-scale metabolic model of Escherichia coli KTE154, version 2.01: 23 reactions and 22 genes.

reaction | equation | compartment | EC | gene rule | PMID
Carbamoyl-Phosphate Synthase (Glutamine-Hydrolysing) | 2 ATP + L-glutamine + Water + Bicarbonate => 2 ADP + Carbamoyl phosphate + L-glutamate + 2 proton + hydrogenphosphate | cytosol | 6.3.5.5 | 1182728.3.2641_4.peg or 1182728.3.2642_1.peg | -
aspartate carbamoyltransferase | L-aspartate + Carbamoyl phosphate => N-Carbamoyl-L-aspartate + proton + hydrogenphosphate | cytosol | 2.1.3.2 | 1182728.3.2397_5.peg | -
Dihydroorotase | (S)-dihydroorotate + Water <=> N-Carbamoyl-L-aspartate + proton | cytosol | 3.5.2.3 | 1182728.3.3695_6.peg | -
CTP Synthase (Glutamine) | ATP + L-glutamine + Water + UTP => ADP + CTP + L-glutamate + 2 proton + hydrogenphosphate | cytosol | 6.3.4.2 | 1182728.3.793_19.peg | -
dihydoorotic acid dehydrogenase (quinone8) | (S)-dihydroorotate + Ubiquinone-8 => Orotate + Ubiquinol-8 | cytosol | 1.3.5.2 | 1182728.3.3585_12.peg | -
Orotidine-5-phosphate pyrophosphate phosphoribosyltransferase | Orotate + 5-Phospho-alpha-D-ribose 1-diphosphate => Orotidine 5-phosphate + Diphosphate | cytosol | 2.4.2.10 | 1182728.3.1730_13.peg | -
Orotidine-5-Phosphate Decarboxylase | proton + Orotidine 5-phosphate => Carbon dioxide + UMP | cytosol | 4.1.1.23 | 1182728.3.3961_14.peg | -
dihydroorotic acid (menaquinone-8) | (S)-dihydroorotate + Menaquinone 8 => Menaquinol 8 + Orotate | cytosol | 1.3.5.2 | 1182728.3.3585_12.peg | -
Uridine Kinase (ATP:Uridine) | ATP + Uridine => ADP + proton + UMP | cytosol | 2.7.1.213, 2.7.1.48 | A317_RS00425 or WP_001295424.1 or (A317_RS04155 or WP_000808378.1) | -
cytidine kinase (dCTP:Cytidine) | Cytidine + dCTP => CMP + dCDP + proton | cytosol | 2.7.1.48 | A317_RS00425 or (WP_000808378.1 or A317_RS04155) | -
cytidine kinase (dUTP:Cytidine) | Cytidine + dUTP => CMP + dUDP + proton | cytosol | 2.7.1.48 | A317_RS00425 or (WP_000808378.1 or A317_RS04155) | -
cytidine kinase (dATP:Cytidine) | Cytidine + dATP => CMP + dADP + proton | cytosol | 2.7.1.48 | A317_RS00425 or (WP_000808378.1 or A317_RS04155) | -
cytidine kinase (dGTP:Cytidine) | Cytidine + dGTP => CMP + dGDP + proton | cytosol | 2.7.1.48 | A317_RS00425 or (A317_RS04155 or WP_000808378.1) | -
cytidine kinase (dTTP:Cytidine) | Cytidine + dTTP => CMP + dTDP + proton | cytosol | 2.7.1.48 | A317_RS00425 or (WP_000808378.1 or A317_RS04155) | -
uridine kinase (GTP:Uridine) | GTP + Uridine => GDP + proton + UMP | cytosol | 2.7.1.48 | A317_RS00425 or WP_001295424.1 or (A317_RS04155 or WP_000808378.1) | -
uridine kinase (ITP:Uridine) | ITP(3-) + Uridine => proton + IDP(3-) + UMP | cytosol | 2.7.1.48 | A317_RS00425 or WP_001295424.1 or (WP_000808378.1 or A317_RS04155) | -
uridine kinase (UTP:Uridine) | Uridine + UTP => proton + UDP + UMP | cytosol | 2.7.1.48 | A317_RS00425 or (A317_RS04155 or WP_000808378.1) | -
uridine kinase (dCTP:Uridine) | dCTP + Uridine => dCDP + proton + UMP | cytosol | 2.7.1.48 | A317_RS00425 or (WP_000808378.1 or A317_RS04155) | -
uridine kinase (dUTP:Uridine) | dUTP + Uridine => dUDP + proton + UMP | cytosol | 2.7.1.48 | A317_RS00425 or (A317_RS04155 or WP_000808378.1) | -
uridine kinase (dATP:Uridine) | dATP + Uridine => dADP + proton + UMP | cytosol | 2.7.1.48 | A317_RS00425 or (A317_RS04155 or WP_000808378.1) | -
uridine kinase (dGTP:Uridine) | dGTP + Uridine => dGDP + proton + UMP | cytosol | 2.7.1.48 | A317_RS00425 or (WP_000808378.1 or A317_RS04155) | -
uridine kinase (dTTP:Uridine) | dTTP + Uridine => dTDP + proton + UMP | cytosol | 2.7.1.48 | A317_RS00425 or (WP_000808378.1 or A317_RS04155) | -
yUMP synthetase | alpha-D-Ribose 5-phosphate + uracil <=> Water + Pseudouridine 5-phosphate | cytosol | 4.2.1.70 | (A317_RS06145 and A317_RS01710) or (A317_RS19980 and (WP_000079100.1 or A317_RS03070) and A317_RS19095 and (WP_000846343.1 or A317_RS18845) and A317_RS13500 and A317_RS01010) | -

Genes: 1182728.3.2397_5.peg, 1182728.3.2641_4.peg, 1182728.3.2642_1.peg, 1182728.3.793_19.peg, 1182728.3.3585_12.peg, 1182728.3.3695_6.peg, 1182728.3.3961_14.peg, 1182728.3.1730_13.peg, A317_RS00425, WP_001295424.1, A317_RS04155, WP_000808378.1, A317_RS06145, A317_RS01710, A317_RS19980, WP_000079100.1, A317_RS03070, A317_RS19095, WP_000846343.1, A317_RS18845, A317_RS13500, A317_RS01010

Subsystem: Pyrimidine synthesis